Phenylobacterium-zucineum (paromita98/RECONSTRUCTION-OF-GENOME-SCALE-METABOLIC-MODEL): anaerobic energy metabolism (invertebrates, cytosol)
Organism: Phenylobacterium zucineum
20 reactions and 7 genes.

1. L-Alanine:2-oxoglutarate aminotransferase, EC 2.6.1.2
   2-Oxoglutarate + L-Alanine ⇌ Pyruvate + L-Glutamate  (cytosol)

2. L-Aspartate:2-oxoglutarate aminotransferase, EC 2.6.1.1
   2-Oxoglutarate + L-Aspartate ⇌ L-Glutamate + Oxaloacetate  (cytosol)
   Genes: NC_011144_1_2597668_2598834

3. L-Phenylalanine:2-oxoglutarate aminotransferase, EC 2.6.1.1, 2.6.1.57, 2.6.1.27
   2-Oxoglutarate + L-Phenylalanine ⇌ L-Glutamate + Phenylpyruvate  (cytosol)
   Genes: NC_011144_1_1853966_1852809 or NC_011144_1_2597668_2598834

4. L-Tyrosine:2-oxoglutarate aminotransferase, EC 2.6.1.1
   2-Oxoglutarate + L-Tyrosine ⇌ L-Glutamate + p-hydroxyphenylpyruvate  (cytosol)
   Genes: NC_011144_1_1853966_1852809 or NC_011144_1_2597668_2598834

5. L-Cysteine:2-oxoglutarate aminotransferase, EC 2.6.1.1
   2-Oxoglutarate + L-Cysteine ⇌ L-Glutamate + Mercaptopyruvate  (cytosol)
   Genes: NC_011144_1_2597668_2598834

6. L-Cysteate:2-oxoglutarate aminotransferase, EC 2.6.1.1
   2-Oxoglutarate + L-Cysteate ⇌ L-Glutamate + 3-Sulfopyruvate  (cytosol)
   Genes: NC_011144_1_2597668_2598834

7. 3-Sulfino-L-alanine:2-oxoglutarate aminotransferase, EC 2.6.1.1
   2-Oxoglutarate + 3-Sulfinoalanine ⇌ L-Glutamate + 3-Sulfinopyruvate  (cytosol)
   Genes: NC_011144_1_2597668_2598834

8. L-erythro-4-Hydroxyglutamate:2-oxoglutarate aminotransferase, EC 2.6.1.1
   2-Oxoglutarate + (2S,4R)-2-amino-4-hydroxypentanedioate ⇌ L-Glutamate + (2R)-2-hydroxy-4-oxopentanedioate  (cytosol)
   Genes: NC_011144_1_2597668_2598834

9. (S)-malate:NAD+ oxidoreductase, EC 1.1.1.37
   NAD + L-Malate ⇌ H+ + NADH + Oxaloacetate  (cytosol)
   Genes: NC_011144_1_141459_142436

10. GTP:oxaloacetate carboxy-lyase (adding GTP;phosphoenolpyruvate-forming), EC 4.1.1.32
   Oxaloacetate + GTP → CO2 + Phosphoenolpyruvate + GDP  (cytosol)
   Genes: NC_011144_1_2526556_2524745

11. ATP:pyruvate 2-O-phosphotransferase, EC 2.7.1.40
   H+ + ADP + Phosphoenolpyruvate → Pyruvate + ATP  (cytosol)
   Genes: NC_011144_1_3688962_3687583

12. GTP:pyruvate 2-O-phosphotransferase, EC 2.7.1.40
   H+ + Phosphoenolpyruvate + GDP → Pyruvate + GTP  (cytosol)
   Genes: NC_011144_1_3688962_3687583

13. CTP:pyruvate 2-O-phosphotransferase, EC 2.7.1.40
   H+ + Phosphoenolpyruvate + CDP → Pyruvate + CTP  (cytosol)
   Genes: NC_011144_1_3688962_3687583

14. UTP:pyruvate 2-O-phosphotransferase, EC 2.7.1.40
   H+ + UDP + Phosphoenolpyruvate → Pyruvate + UTP  (cytosol)
   Genes: NC_011144_1_3688962_3687583

15. ITP:pyruvate 2-O-phosphotransferase, EC 2.7.1.40
   H+ + Phosphoenolpyruvate + IDP → Pyruvate + ITP  (cytosol)
   Genes: NC_011144_1_3688962_3687583

16. ITP:oxaloacetate carboxy-lyase (adding ITP; phosphoenolpyruvate-forming), EC 4.1.1.32
   Oxaloacetate + ITP → CO2 + Phosphoenolpyruvate + IDP  (cytosol)
   Genes: NC_011144_1_2526556_2524745

17. dATP:pyruvate 2-O-phosphotransferase, EC 2.7.1.40
   H+ + Phosphoenolpyruvate + dADP → Pyruvate + dATP  (cytosol)
   Genes: NC_011144_1_3688962_3687583

18. dGTP:pyruvate 2-O-phosphotransferase, EC 2.7.1.40
   H+ + Phosphoenolpyruvate + dGDP → Pyruvate + dGTP  (cytosol)
   Genes: NC_011144_1_3688962_3687583

19. NTP:pyruvate O2-phosphotransferase, EC 2.7.1.40
   H+ + Phosphoenolpyruvate + NDP → Pyruvate + NTP  (cytosol)
   Genes: NC_011144_1_3688962_3687583

20. alanine racemase, EC 5.1.1.10, 5.1.1.1
   L-Alanine ⇌ D-Alanine  (cytosol)
   Genes: NC_011144_1_2208251_2207568 or NC_011144_1_56494_55400